One subsystem of AGORA 1.03 Bifidobacterium ruminantium DSM 6489, a genome-scale metabolic model of Bifidobacterium ruminantium DSM 6489: 21 reactions and 21 genes.

reaction | equation | compartment | EC | gene rule | PMID
1-Pyrroline-4-hydroxy-2-carboxylate aminohydrolase (decyclizing) | 1-Pyrroline-4-hydroxy-2-carboxylate + H2O + H+ <-> 2,5-Dioxopentanoate + Ammonium | cytosol | - | g.239970.CDS.1883 | -
5-deoxyadenosine nuclosidase | 5-Deoxyadenosine + H2O -> 5-deoxyribose + Adenine | cytosol | - | - | -
N-acetylornithine carbamoyltransferase | N(2)-acetyl-L-ornithine + Carbamoyl phosphate -> N-Acetyl-L-citrulline + phosphate | cytosol | - | g.239970.CDS.112 | -
Trans-aconitate methyltransferase | trans-Aconitate + S-Adenosyl-L-methionine -> E-3-carboxy-2-pentenedioate 6-methyl ester + S-Adenosyl-L-homocysteine | cytosol | 2.1.1.144 | g.239970.CDS.900 | -
acetylornithine transaminase | N(2)-acetyl-L-ornithine + 2-Oxoglutarate <-> 2-acetamido-5-oxopentanoate + L-glutamate(1-) | cytosol | 2.6.1.11 | g.239970.CDS.651 | -
glutamate 5-kinase | ATP + L-glutamate(1-) -> ADP + L-Glutamate 5-phosphate | cytosol | 2.7.2.11 | g.239970.CDS.1584 | -
Glutamate-5-semialdehyde dehydrogenase, reversible | L-Glutamate 5-phosphate + H+ + NADPH <-> L-Glutamate 5-semialdehyde + NADP+ + phosphate | cytosol | - | g.239970.CDS.597 | -
ornithine transacetylase | N(2)-acetyl-L-ornithine + L-glutamate(1-) <-> N-acetyl-L-glutamate(2-) + Ornithine | cytosol | 2.3.1.35 | g.239970.CDS.929 | -
acetylglutamate kinase | N-acetyl-L-glutamate(2-) + ATP -> N-acetyl-L-gamma-glutamyl phosphate(3-) + ADP | cytosol | 2.7.2.8 | g.239970.CDS.544 or g.239970.CDS.544 | -
putative succinylornthine synthesis (hypothetical reaction) | Ornithine + Succinate -> H2O + N2-Succinyl-L-ornithine | cytosol | - | - | -
N-succinyl-L-ornithine transcarbamylase | Carbamoyl phosphate + N2-Succinyl-L-ornithine -> phosphate + N-succinyl-L-citrulline | cytosol | - | - | -
N-succinyl-L-citrulline desuccinylase (spontaneous) | H2O + N-succinyl-L-citrulline -> L-citrulline + H+ + Succinate | cytosol | - | - | -
Adenosylmethionine decarboxylase | S-Adenosyl-L-methionine + H+ <-> S-Adenosylmethioninamine + CO2 | cytosol | - | - | -
allophanate hydrolase | Allophanate + H2O + 3 H+ -> 2 CO2 + 2 Ammonium | cytosol | 3.5.1.54 | g.239970.CDS.1479 and g.239970.CDS.1479 | -
L-Erythro-4-Hydroxyglutamate:2-Oxoglutarate Aminotransferase | 2-Oxoglutarate + erythro-4-hydroxy-L-glutamate(1-) -> 4-hydroxy-2-oxoglutarate(2-) + L-glutamate(1-) | cytosol | 2.6.1.23 | g.239970.CDS.330 or g.239970.CDS.262 or g.239970.CDS.1253 or g.239970.CDS.105 or g.239970.CDS.1782 or g.239970.CDS.1705 or g.239970.CDS.1298 or g.239970.CDS.401 | -
gamma-glutamyl-gamma aminobutyric acid dehydrogenase | gamma-glutamyl-gamma-butyraldehyde + H2O + NADP+ <-> gamma-glutamyl-gamma aminobutyric acid + 2 H+ + NADPH | cytosol | 1.2.1.- | g.239970.CDS.1348 | -
Gamma-glutamyl-gamma aminobutyric acid dehydrogenase, NAD | gamma-glutamyl-gamma-butyraldehyde + H2O + NAD+ <-> gamma-glutamyl-gamma aminobutyric acid + 2 H+ + NADH | cytosol | - | g.239970.CDS.1348 | -
methylthioadenosine nucleosidase | 5-Methylthioadenosine + H2O -> 5-Methylthio-D-ribose + Adenine | cytosol | 3.2.2.16, 3.2.2.9 | g.239970.CDS.1489 and g.239970.CDS.1489 | -
L-ProlineNADP+ 5-oxidoreductase | NADP+ + L-proline <-> 1-Pyrroline-5-carboxylate + 2 H+ + NADPH | cytosol | - | g.239970.CDS.984 | -
L-ProlineNAD+ 5-Oxidoreductase | NAD+ + L-proline -> 1-Pyrroline-5-carboxylate + 2 H+ + NADH | cytosol | 1.5.1.2, 1.5.99.8 | g.239970.CDS.984 | -
Proline dehydrogenase (trans-4-Hydroxy-L-proline) | trans-4-hydroxy-L-proline + FAD <-> L-1-Pyrroline-3-hydroxy-5-carboxylate + FADH2 + H+ | cytosol | - | g.239970.CDS.1380 | -

Subsystem: Arginine and proline metabolism